One subsystem of AGORA2 Aggregatibacter aphrophilus NJ8700, a genome-scale metabolic model of Aggregatibacter aphrophilus NJ8700, version 2.01: 4 reactions and 3 genes.

1. Dimethylallyltranstransferase, EC 2.5.1.1
   Dimethylallyl diphosphate + Isopentenyl diphosphate => Geranyl diphosphate + Diphosphate  (cytosol)
   Genes: unknown gene and g.2675.peg.596 and unknown gene and g.2675.peg.1892

2. Geranyltranstransferase, EC 2.5.1.10
   Geranyl diphosphate + Isopentenyl diphosphate => Farnesyl diphosphate + Diphosphate  (cytosol)
   Genes: (unknown gene and g.2675.peg.596 and unknown gene and g.2675.peg.1892) or g.2675.peg.1892

3. Farnesyltranstransferase, EC 2.5.1.29
   Farnesyl diphosphate + Isopentenyl diphosphate => 2-trans,6-trans,10-trans-geranylgeranyl diphosphate(3-) + Diphosphate  (cytosol)
   Genes: g.2675.peg.596

4. Farnesyltranstransferase (Trans, Trans, Cis-Geranylgeranyl Diphosphate-Generating), EC 2.5.1.-
   Farnesyl diphosphate + Isopentenyl diphosphate => Diphosphate + trans,trans,cis-Geranylgeranyl diphosphate  (cytosol)
   Genes: g.2675.peg.307

Subsystem: Cholesterol metabolism